A KEGG organism pathway
Organism: Salmonella enterica subsp. enterica serovar Paratyphi A ATCC9150 (Prokaryotes > Bacteria > Enterobacteria > Salmonella)
Genes are placed on KEGG's reference pathway by orthology. The organism may not use every step.

Reaction sequence 1
1) Chorismate <=> Isochorismate (R01717, EC 5.4.4.2). Catalysed by isochorismate synthase: entC (SPA2139); menaquinone-specific isochorismate synthase: menF (SPA0553).
2) Isochorismate => 2-Succinyl-5-enolpyruvyl-6-hydroxy-3-cyclohexene-1-carboxylate. Isochorismate + 2-Oxoglutarate <=> 2-Succinyl-5-enolpyruvyl-6-hydroxy-3-cyclohexene-1-carboxylate + CO2 (R08165, EC 2.2.1.9). Catalysed by 2-succinyl-5-enolpyruvyl-6-hydroxy-3-cyclohexene-1-carboxylate synthase: menD (SPA0554).
3) 2-Succinyl-5-enolpyruvyl-6-hydroxy-3-cyclohexene-1-carboxylate => (1R,6R)-6-Hydroxy-2-succinylcyclohexa-2,4-diene-1-carboxylate. 2-Succinyl-5-enolpyruvyl-6-hydroxy-3-cyclohexene-1-carboxylate <=> (1R,6R)-6-Hydroxy-2-succinylcyclohexa-2,4-diene-1-carboxylate + Pyruvate (R08166, EC 4.2.99.20). Catalysed by 2-succinyl-6-hydroxy-2,4-cyclohexadiene-1-carboxylate synthase: yfbB (SPA0555).
4) (1R,6R)-6-Hydroxy-2-succinylcyclohexa-2,4-diene-1-carboxylate => 2-Succinylbenzoate. 2-Succinylbenzoate + H2O <=> (1R,6R)-6-Hydroxy-2-succinylcyclohexa-2,4-diene-1-carboxylate (R04031, EC 4.2.1.113). Catalysed by o-succinylbenzoate synthase: menC (SPA0557).
5) 2-Succinylbenzoate => 2-Succinylbenzoyl-CoA. ATP + 2-Succinylbenzoate + CoA <=> AMP + Diphosphate + 2-Succinylbenzoyl-CoA (R04030, EC 6.2.1.26). Catalysed by o-succinylbenzoate---CoA ligase: menE (SPA0558).
6) 2-Succinylbenzoyl-CoA <=> 1,4-Dihydroxy-2-naphthoyl-CoA. 2-Succinylbenzoyl-CoA <=> 1,4-Dihydroxy-2-naphthoyl-CoA + H2O (R07263, EC 4.1.3.36). Catalysed by naphthoate synthase: menB (SPA0556).
7) 1,4-Dihydroxy-2-naphthoyl-CoA => 1,4-Dihydroxy-2-naphthoate. 1,4-Dihydroxy-2-naphthoyl-CoA + H2O <=> 1,4-Dihydroxy-2-naphthoate + CoA (R07262, EC 3.1.2.28). Catalysed by 1,4-dihydroxy-2-naphthoyl-CoA hydrolase: SPA1489.
8) 1,4-Dihydroxy-2-naphthoate + all-trans-Polyprenyl diphosphate => Demethylmenaquinol. all-trans-Polyprenyl diphosphate + 1,4-Dihydroxy-2-naphthoate <=> Demethylmenaquinol + Diphosphate + CO2 (R10757, EC 2.5.1.74). Catalysed by 1,4-dihydroxy-2-naphthoate polyprenyltransferase: menA (SPA3933).
9) Demethylmenaquinol => Menaquinol. Demethylmenaquinol + S-Adenosyl-L-methionine <=> Menaquinol + S-Adenosyl-L-homocysteine (R09736, EC 2.1.1.163). Catalysed by demethylmenaquinone methyltransferase / 2-methoxy-6-polyprenyl-1,4-benzoquinol methylase: ubiE (SPA3811).

Reaction sequence 2
1) Chorismate <=> 4-Hydroxybenzoate. 4-Hydroxybenzoate + Pyruvate <=> Chorismate (R01302, EC 4.1.3.40). Catalysed by chorismate lyase: ubiC (SPA4050).
2) 4-Hydroxybenzoate + all-trans-Polyprenyl diphosphate => 4-Hydroxy-3-polyprenylbenzoate. all-trans-Polyprenyl diphosphate + 4-Hydroxybenzoate <=> 4-Hydroxy-3-polyprenylbenzoate + Diphosphate (R05000, EC 2.5.1.39). Catalysed by 4-hydroxybenzoate polyprenyltransferase: ubiA (SPA4051).
3) 4-Hydroxy-3-polyprenylbenzoate => 2-Polyprenylphenol. 2-Polyprenylphenol + CO2 <=> 4-Hydroxy-3-polyprenylbenzoate (R04985, EC 4.1.1.98). Catalysed by 4-hydroxy-3-polyprenylbenzoate decarboxylase: yigC (SPA3819); flavin prenyltransferase: ubiX (SPA0508).
4) 2-Polyprenylphenol => 2-Polyprenyl-6-hydroxyphenol. 2-Polyprenylphenol + NADPH + H+ + Oxygen <=> 2-Polyprenyl-6-hydroxyphenol + NADP+ + H2O (R08768, EC 1.14.13.240). Catalysed by 2-polyprenylphenol 6-hydroxylase: visC (SPA2924).
5) 2-Polyprenyl-6-hydroxyphenol => 2-Polyprenyl-6-methoxyphenol. 2-Polyprenyl-6-hydroxyphenol + S-Adenosyl-L-methionine <=> 2-Polyprenyl-6-methoxyphenol + S-Adenosyl-L-homocysteine (R08769, EC 2.1.1.222). Catalysed by 2-polyprenyl-6-hydroxyphenyl methylase / 3-demethylubiquinone-9 3-methyltransferase: ubiG (SPA0588).
6) 2-Polyprenyl-6-methoxyphenol => 2-Methoxy-6-all-trans-polyprenyl-1,4-benzoquinol. 2-Polyprenyl-6-methoxyphenol + Oxygen <=> 2-Methoxy-6-all-trans-polyprenyl-1,4-benzoquinol + H2O (R12658, EC 1.14.13.-). Catalysed by 2-octaprenyl-6-methoxyphenol hydroxylase: visB (SPA2925).
7) 2-Methoxy-6-all-trans-polyprenyl-1,4-benzoquinol => 5-Methoxy-2-methyl-3-(all-trans-polyprenyl)benzene-1,4-diol. S-Adenosyl-L-methionine + 2-Methoxy-6-all-trans-polyprenyl-1,4-benzoquinol <=> S-Adenosyl-L-homocysteine + 5-Methoxy-2-methyl-3-(all-trans-polyprenyl)benzene-1,4-diol (R09737, EC 2.1.1.201). Catalysed by demethylmenaquinone methyltransferase / 2-methoxy-6-polyprenyl-1,4-benzoquinol methylase: ubiE.
8) 5-Methoxy-2-methyl-3-(all-trans-polyprenyl)benzene-1,4-diol => 3-Demethylubiquinol. 5-Methoxy-2-methyl-3-(all-trans-polyprenyl)benzene-1,4-diol + Reduced acceptor + Oxygen <=> 3-Demethylubiquinol + Acceptor + H2O (R12067, EC 1.14.99.60). Catalysed by 3-demethoxyubiquinol 3-hydroxylase: yleB (SPA2069).
9) 3-Demethylubiquinol => Ubiquinol. S-Adenosyl-L-methionine + 3-Demethylubiquinol <=> S-Adenosyl-L-homocysteine + Ubiquinol (R12657, EC 2.1.1.64). Catalysed by 2-polyprenyl-6-hydroxyphenyl methylase / 3-demethylubiquinone-9 3-methyltransferase: ubiG.

Reaction sequence 3
1) Chorismate <=> 4-Hydroxybenzoate. Reaction R01302 (ubiC), as in step 1 of reaction sequence 2.
2) 4-Hydroxybenzoate + all-trans-Polyprenyl diphosphate => 4-Hydroxy-3-polyprenylbenzoate. Reaction R05000 (ubiA), as in step 2 of reaction sequence 2.
3) 4-Hydroxy-3-polyprenylbenzoate => 2-Polyprenylphenol. Reaction R04985 (yigC, ubiX), as in step 3 of reaction sequence 2.
4) 2-Polyprenylphenol => 2-Polyprenyl-6-hydroxyphenol. 2-Polyprenylphenol + Prephenate + Acceptor <=> 2-Polyprenyl-6-hydroxyphenol + Phenylpyruvate + CO2 + Reduced acceptor (R13439, EC 1.97.1.15). Catalysed by 2-(all-trans-polyprenyl)phenol 6-hydroxylase (prephenate) UbiU: yhbU (SPA3143); 2-(all-trans-polyprenyl)phenol 6-hydroxylase (prephenate) UbiV: yhbV (SPA3144).
5) 2-Polyprenyl-6-hydroxyphenol => 2-Polyprenyl-6-methoxyphenol. Reaction R08769 (ubiG), as in step 5 of reaction sequence 2.
6) 2-Polyprenyl-6-methoxyphenol => 2-Methoxy-6-all-trans-polyprenyl-1,4-benzoquinol. 2-Polyprenyl-6-methoxyphenol + Prephenate + Acceptor <=> 2-Methoxy-6-all-trans-polyprenyl-1,4-benzoquinol + Phenylpyruvate + CO2 + Reduced acceptor (R13440, EC 1.97.1.15). Catalysed by 2-(all-trans-polyprenyl)phenol 6-hydroxylase (prephenate) UbiU: yhbU; 2-(all-trans-polyprenyl)phenol 6-hydroxylase (prephenate) UbiV: yhbV.
7) 2-Methoxy-6-all-trans-polyprenyl-1,4-benzoquinol => 5-Methoxy-2-methyl-3-(all-trans-polyprenyl)benzene-1,4-diol. Reaction R09737 (ubiE), as in step 7 of reaction sequence 2.
8) 5-Methoxy-2-methyl-3-(all-trans-polyprenyl)benzene-1,4-diol => 3-Demethylubiquinol. 5-Methoxy-2-methyl-3-(all-trans-polyprenyl)benzene-1,4-diol + Prephenate + Acceptor <=> 3-Demethylubiquinol + Phenylpyruvate + CO2 + Reduced acceptor (R13441, EC 1.97.1.15). Catalysed by 2-(all-trans-polyprenyl)phenol 6-hydroxylase (prephenate) UbiU: yhbU; 2-(all-trans-polyprenyl)phenol 6-hydroxylase (prephenate) UbiV: yhbV.
9) 3-Demethylubiquinol => Ubiquinol. Reaction R12657 (ubiG), as in step 9 of reaction sequence 2.

Further reactions
Phylloquinone => Phylloquinol. Phylloquinone + NADH + H+ <=> Phylloquinol + NAD+ (R03816, EC 1.6.5.2). Catalysed by NAD(P)H dehydrogenase (quinone): wrbA (SPA1731); NAD(P)H dehydrogenase (quinone): ytfG (SPA4220).
Links 2-Polyprenyl-3-methyl-6-methoxy-1,4-benzoquinone and 2-Polyprenyl-3-methyl-5-hydroxy-6-methoxy-1,4-benzoquinone. 2-Polyprenyl-3-methyl-6-methoxy-1,4-benzoquinone + Reduced acceptor + Oxygen <=> 2-Polyprenyl-3-methyl-5-hydroxy-6-methoxy-1,4-benzoquinone + Acceptor + H2O (R08775, EC 1.14.13.-). Catalysed by 3-demethoxyubiquinol 3-hydroxylase: yleB.
Menaquinone => Menaquinol. Menaquinone + H+ + NADH <=> Menaquinol + NAD+ (R02964, EC 1.6.5.2). Catalysed by NAD(P)H dehydrogenase (quinone): wrbA; NAD(P)H dehydrogenase (quinone): ytfG.
2-Polyprenyl-6-methoxyphenol + Oxygen <=> 2-Polyprenyl-6-methoxy-1,4-benzoquinone + H2O (R08773, EC 1.14.13.-). Catalysed by 2-octaprenyl-6-methoxyphenol hydroxylase: visB.
2-Polyprenyl-6-methoxy-1,4-benzoquinone + S-Adenosyl-L-methionine <=> 2-Polyprenyl-3-methyl-6-methoxy-1,4-benzoquinone + S-Adenosyl-L-homocysteine (R08774). Catalysed by demethylmenaquinone methyltransferase / 2-methoxy-6-polyprenyl-1,4-benzoquinol methylase: ubiE.

Other genes on the map
yhbT (SPA3142): conserved hypothetical protein [K24843]

Compounds on the reference map, across all species
L-Tyrosine; 4-Hydroxybenzoate; p-Coumaroyl-CoA; Chorismate; Geranyl diphosphate; Geranylgeranyl diphosphate; Ubiquinol; trans-Cinnamate; Homogentisate; 4-Coumarate; Menaquinone; Isochorismate; 3-(4-Hydroxyphenyl)pyruvate; Phylloquinone; alpha-Tocopherol; gamma-Tocopherol; 2-Succinylbenzoate; 4-Hydroxybenzoyl-CoA; 2-Succinylbenzoyl-CoA; Phylloquinol; 1,4-Dihydroxy-2-naphthoate; (R)-3-(4-Hydroxyphenyl)lactate; 4-(beta-D-Glucosyloxy)benzoate; all-trans-Nonaprenyl diphosphate; Phytyl diphosphate; 2-Polyprenylphenol; (1R,6R)-6-Hydroxy-2-succinylcyclohexa-2,4-diene-1-carboxylate; Menaquinol; all-trans-Polyprenyl diphosphate; 4-Hydroxy-3-polyprenylbenzoate; Vitamin K1 epoxide; Spirodilactone; Geranylhydroquinone; 2-Phytyl-1,4-naphthoquinone; delta-Tocopherol; beta-Tocopherol; alpha-Tocotrienol; beta-Tocotrienol; gamma-Tocotrienol; delta-Tocotrienol; 1,4-Dihydroxy-2-naphthoyl-CoA; 2-Methyl-6-phytylquinol; 2,3-Dimethyl-5-phytylquinol; 2-Succinyl-5-enolpyruvyl-6-hydroxy-3-cyclohexene-1-carboxylate; Plastoquinol-9; Futalosine; Dehypoxanthine futalosine; Cyclic dehypoxanthine futalosine; 1,4-Dihydroxy-6-naphthoate; Shikonin; 2-Polyprenyl-6-hydroxyphenol; 2-Polyprenyl-6-methoxyphenol; 3,4-Dihydroxy-5-polyprenylbenzoate; 3-Methoxy-4-hydroxy-5-polyprenylbenzoate; 2-Methyl-6-solanyl-1,4-benzoquinol; Geranyl-hydroxybenzoate; 3''-Hydroxy-geranylhydroquinone; Deoxyshikonin; Dihydroechinofuran; Dihydroshikonofuran; Demethylmenaquinol; 2-Methoxy-6-all-trans-polyprenyl-1,4-benzoquinol; 5-Methoxy-2-methyl-3-(all-trans-polyprenyl)benzene-1,4-diol; 2,3-Epoxymenaquinone; 6-Geranylgeranyl-2-methylbenzene-1,4-diol; 6-Geranylgeranyl-2,3-dimethylbenzene-1,4-diol; 3-[(1-Carboxyvinyl)oxy]benzoate; 6-Amino-6-deoxyfutalosine; Demethylphylloquinol; 3-Demethylubiquinol; 2-Carboxy-1,4-naphthoquinone

Name of this pathway: Ubiquinone and other terpenoid-quinone biosynthesis - Salmonella enterica subsp. enterica serovar Paratyphi A ATCC9150
KEGG pathway spt00130
Class: Metabolism > Metabolism of cofactors and vitamins

Ubiquinone (UQ), also called coenzyme Q, and plastoquinone (PQ) are electron carriers in oxidative phosphorylation and photosynthesis, respectively. The quinoid nucleus of ubiquinone is derived from the shikimate pathway; 4-hydroxybenzoate is directly formed from chorismate in bacteria, while it can be formed from either chorismate or tyrosine in yeast. The following biosynthesis of terpenoid moiety involves reactions of prenylation, decarboxylation, and three hydroxylations alternating with three methylations. The order of these reactions are somewhat different between bacteria and yeast. Phylloquinone (vitamin K1), menaquinone (vitamin K2), and tocopherol (vitamin E) are fat-soluble vitamins. Phylloquinone is a compound present in all photosynthetic plants serving as a cofactor for photosystem I-mediated electron transport. Menaquinone is an obligatory component of the electron-transfer pathway in bacteria.

Modules complete in this genome
Menaquinone biosynthesis, chorismate (+ polyprenyl-PP) => menaquinol (M00116)
Ubiquinone biosynthesis, prokaryotes, chorismate (+ polyprenyl-PP) => ubiquinol (M00117)
Ubiquinone biosynthesis, O2-independent, prokaryotes, chorismate (+ polyprenyl-PP) => ubiquinol (M00989)

Related pathways
Oxidative phosphorylation; Phenylalanine, tyrosine and tryptophan biosynthesis; Terpenoid backbone biosynthesis
